EMBL GEMs Bordetella genomosp 13 AU7206: Histidine metabolism
Organism: Bordetella genomosp 13 AU7206
16 reactions and 17 genes.
The model file names no subsystems; reactions are grouped by the subsystem or pathway that their identifiers have in BiGG, VMH, KEGG or MetaCyc, so a group may be only a fragment of its pathway.

1. Allantoate amidinohydrolase  reversible, EC 3.5.3.4
   Allantoate + H2O <=> (-)-Ureidoglycolate + Urea  (cytosol)

2. N-Formyl-L-glutamate amidohydrolase, EC 3.5.1.68
   H2O + N-Formyl-L-glutamate => Formate + L-Glutamate + 2 H+  (cytosol)
   Genes: WP_086077621.1

3. Histidinol-phosphate transaminase, EC 2.6.1.9
   L-Glutamate + 3-(Imidazol-4-yl)-2-oxopropyl phosphate => 2-Oxoglutarate + L-Histidinol phosphate  (cytosol)
   Genes: WP_086078471.1 or WP_086079854.1

4. Histidinol-phosphatase, EC 3.1.3.15
   H2O + L-Histidinol phosphate => L-Histidinol + Phosphate  (cytosol)
   Genes: WP_086078694.1 or WP_086080015.1

5. Histidinol dehydrogenase, EC 1.1.1.23
   H2O + L-Histidinol + 2 NAD+ => 3 H+ + L-Histidine + 2 NADH  (cytosol)
   Genes: WP_086080857.1

6. Histidase r, EC 4.3.1.3
   L-Histidine => Ammonium + Urocanate  (cytosol)
   Genes: WP_086079430.1

7. Urocanase, EC 4.2.1.49
   H2O + Urocanate => 4-Imidazolone-5-propanoate  (cytosol)

8. Imidazolonepropionase, EC 3.5.2.7
   H2O + 4-Imidazolone-5-propanoate => H+ + N-Formimidoyl-L-glutamate  (cytosol)
   Genes: WP_086078178.1 or WP_086079789.1

9. Formimidoylglutamase, EC 3.5.3.8
   H+ + H2O + N-Formimidoyl-L-glutamate => L-Glutamate + Formamide  (cytosol)

10. Phosphoribosylpyrophosphate synthetase, EC 2.7.6.1
   ATP + Alpha-D-Ribose 5-phosphate <=> AMP + H+ + 5-Phospho-alpha-D-ribose 1-diphosphate  (cytosol)
   Genes: WP_086080924.1

11. ATP phosphoribosyltransferase, EC 2.4.2.17
   ATP + 5-Phospho-alpha-D-ribose 1-diphosphate => Diphosphate + 1-(5-Phosphoribosyl)-ATP  (cytosol)
   Genes: WP_086076904.1

12. Phosphoribosyl-ATP pyrophosphatase, EC 3.6.1.31
   H2O + 1-(5-Phosphoribosyl)-ATP => H+ + Diphosphate + 1-(5-Phosphoribosyl)-AMP  (cytosol)
   Genes: WP_086076897.1

13. Phosphoribosyl-AMP cyclohydrolase, EC 3.5.4.19
   H2O + 1-(5-Phosphoribosyl)-AMP => 1-(5-Phosphoribosyl)-5-[(5-phosphoribosylamino)methylideneamino]imidazole-4-carboxamide  (cytosol)
   Genes: WP_086076898.1

14. 1-(5-phosphoribosyl)-5-[(5-phosphoribosylamino)methylideneamino)imidazole-4-carboxamide isomerase, EC 5.3.1.16
   1-(5-Phosphoribosyl)-5-[(5-phosphoribosylamino)methylideneamino]imidazole-4-carboxamide <=> 5-[(5-phospho-1-deoxyribulos-1-ylamino)methylideneamino]-1-(5-phosphoribosyl)imidazole-4-carboxamide  (cytosol)
   Genes: WP_086076900.1

15. Imidazole-glycerol-3-phosphate synthase, EC 4.1.3.-
   L-Glutamine + 5-[(5-phospho-1-deoxyribulos-1-ylamino)methylideneamino]-1-(5-phosphoribosyl)imidazole-4-carboxamide => 5-Amino-1-(5-Phospho-D-ribosyl)imidazole-4-carboxamide + D-erythro-1-(Imidazol-4-yl)glycerol 3-phosphate + L-Glutamate + H+  (cytosol)
   Genes: WP_086076899.1 and WP_086076901.1

16. Imidazoleglycerol-phosphate dehydratase, EC 4.2.1.19
   D-erythro-1-(Imidazol-4-yl)glycerol 3-phosphate => H2O + 3-(Imidazol-4-yl)-2-oxopropyl phosphate  (cytosol)
   Genes: WP_086076902.1